One subsystem of GCF_019131515.1 (pascalaldo/bigg_models_data), a genome-scale metabolic model of an organism or community that the file does not name: 3 reactions and 3 genes.
The model file names no subsystems; reactions are grouped by the subsystem or pathway that their identifiers have in BiGG, VMH, KEGG or MetaCyc, so a group may be only a fragment of its pathway.

reaction | equation | compartment | EC | gene rule | PMID
2 Methylprop 2 enoyl CoA  2 Methylbut 2 enoyl CoA | Trans-2-Methylbut-2-enoyl-CoA + H2O -> (S)-3-Hydroxy-2-methylbutyryl-CoA | cytosol | 4.2.1.17 | CLOINNGCF_019131515_04355 | -
3 hydroxyacyl CoA dehydrogenase  2 Methylacetoacetyl CoA | (S)-3-Hydroxy-2-methylbutyryl-CoA + Nicotinamide adenine dinucleotide <-> 2-Methyl-3-acetoacetyl-CoA + H+ + Nicotinamide adenine dinucleotide - reduced | cytosol | 1.1.1.178, 1.1.1.35 | CLOINNGCF_019131515_10045 | -
2-Methylacetyl-CoA thiolase | 2-Methyl-3-acetoacetyl-CoA + Coenzyme A -> Acetyl-CoA + Propanoyl-CoA | cytosol | 2.3.1.16, 2.3.1.9 | CLOINNGCF_019131515_04330 | -

Genes: CLOINNGCF_019131515_04355, CLOINNGCF_019131515_10045, CLOINNGCF_019131515_04330

Subsystem: Valine, leucine and isoleucine degradation